Pterin biosynthesis in Bradyrhizobium diazoefficiens USDA 110
Subsystem of Bradyrhizobium japonicum USDA 110 SEED model (ModelSEED/ProjectNotebooks), a genome-scale metabolic model of Bradyrhizobium diazoefficiens USDA 110. It holds 5 reactions and 2 genes.

- H2O + GTP => Formamidopyrimidine nucleoside triphosphate in the cytosol. GTP 7,8-8,9-dihydrolase (EC 3.5.4.16), encoded by peg.5522.
- H2O + Formamidopyrimidine nucleoside triphosphate <=> Formate + H+ + 2,5-Diaminopyrimidine nucleoside triphosphate in the cytosol. Formamidopyrimidine nucleoside triphosphate 7,8-8,9-dihydrolase (EC 3.5.4.16), encoded by peg.5522.
- 2,5-Diaminopyrimidine nucleoside triphosphate <=> 2,5-Diamino-6-(5'-triphosphoryl-3',4'-trihydroxy-2'-oxopentyl)- amino-4-oxopyrimidine in the cytosol. GTP 7,8-8,9-dihydrolase (EC 3.5.4.16), encoded by peg.5522.
- 2,5-Diamino-6-(5'-triphosphoryl-3',4'-trihydroxy-2'-oxopentyl)- amino-4-oxopyrimidine => H2O + 7,8-Dihydroneopterin 3'-triphosphate in the cytosol. 2-Amino-4-hydroxy-6-(erythro-1,2,3-trihydroxypropyl) (EC 3.5.4.16), encoded by peg.5522.
- 4a-Hydroxytetrahydrobiopterin <=> H2O + Dihydrobiopterin in the cytosol. 4a-hydroxytetrahydrobiopterin hydro-lyase (EC 4.2.1.96), encoded by peg.532.